Aromatic Compound degradation in an organism or community that the file does not name
Subsystem of SRR9222262.asm1 (Gibbons-Lab/2021_microbiome_course_data), a genome-scale metabolic model of an organism or community that the file does not name. It holds 6 reactions and 6 genes.
The model file names no subsystems; reactions are grouped by the subsystem or pathway that their identifiers have in BiGG, VMH, KEGG or MetaCyc, so a group may be only a fragment of its pathway.

reaction | equation | compartment | EC | gene rule | PMID
BZDH: Benzaldehyde dehydrogenase | Benzaldehyde + H2O + NAD+ <=> Benzoate + 2 H+ + NADH | cytosol | 1.2.1.28, 1.2.1.29 | k141_37_17 | -
BCOALIG: Benzoate CoA ligase | ATP + Benzoate + CoA + 4 H+ => AMP + Benzoyl-CoA + Diphosphate | cytosol | 6.2.1.25 | k141_77_186 | -
BSCT: Benzoylsuccinyl-CoA thiolase | CoA + 4 H+ + O-Succinylbenzoyl-CoA <=> Benzoyl-CoA + Succinyl-CoA | cytosol | - | - | -
BZSS: Benzylsuccinate synthase | Fumarate + Toluene <=> Benzylsuccinate | cytosol | 4.1.99.11 | k141_74_510 and k141_74_511 | -
HMPSCD: 2-[hydroxy(phenyl)methyl]-succinyl-CoA dehydrogenase | (Hydroxymethylphenyl)succinyl-CoA + NAD+ <=> H+ + NADH + O-Succinylbenzoyl-CoA | cytosol | - | k141_25_36 and k141_77_226 | -
VNDH_2: 4-hydroxybenzaldehyde dehydrogenase | 4-Hydroxybenzaldehyde + H2O + NAD+ <=> 4-Hydroxybenzoate + 2 H+ + NADH | cytosol | 1.2.1.28, 1.2.1.64 | k141_37_17 | -